Carbon fixation in photosynthetic organisms - Azotobacter vinelandii CA6
KEGG pathway avd00710
Organism: Azotobacter vinelandii CA6 (Prokaryotes > Bacteria > other Gammaproteobacteria > Azotobacter)
Derived from the reference map by orthology, which does not show that the pathway is active here.
Class: Metabolism > Energy metabolism

CAM (Crassulacean acid metabolism), light (module M00169, complete in this genome)
1. (S)-Malate <=> Pyruvate + CO2. (S)-Malate + NADP+ <=> Pyruvate + CO2 + NADPH + H+ (R00216, EC 1.1.1.40). Catalysed by malate dehydrogenase (oxaloacetate-decarboxylating)(NADP+): maeB (AvCA6_45330), maeB2 (AvCA6_43250).
2. Pyruvate => Phosphoenolpyruvate. ATP + Pyruvate + Orthophosphate <=> AMP + Phosphoenolpyruvate + Diphosphate (R00206, EC 2.7.9.1). Catalysed by pyruvate, orthophosphate dikinase: ppdK (AvCA6_17850).

Reductive pentose phosphate cycle (Calvin cycle) (module M00165, partly present)
1. CO2 + D-Ribulose 1,5-bisphosphate => 3-Phospho-D-glycerate. Reaction R00024. No gene is listed for this step.
2. 3-Phospho-D-glycerate => 3-Phospho-D-glyceroyl phosphate. ATP + 3-Phospho-D-glycerate <=> ADP + 3-Phospho-D-glyceroyl phosphate (R01512, EC 2.7.2.3). Catalysed by phosphoglycerate kinase: pgk (AvCA6_05590).
3. 3-Phospho-D-glyceroyl phosphate => D-Glyceraldehyde 3-phosphate. D-Glyceraldehyde 3-phosphate + Orthophosphate + NAD+ <=> 3-Phospho-D-glyceroyl phosphate + NADH + H+ (R01061, EC 1.2.1.12). Catalysed by glyceraldehyde 3-phosphate dehydrogenase (phosphorylating): gapB (AvCA6_14580).
4. D-Glyceraldehyde 3-phosphate <=> Glycerone phosphate (R01015, EC 5.3.1.1). Catalysed by triosephosphate isomerase (TIM): tpiA-2 (AvCA6_45770), tpiA-3 (AvCA6_49910), tpiA-1 (AvCA6_49960).
5. D-Glyceraldehyde 3-phosphate + Glycerone phosphate => D-Fructose 1,6-bisphosphate. D-Fructose 1,6-bisphosphate <=> Glycerone phosphate + D-Glyceraldehyde 3-phosphate (R01068, EC 4.1.2.13). Catalysed by fructose-bisphosphate aldolase, class II: fba (AvCA6_05600).
6. D-Fructose 1,6-bisphosphate => D-Fructose 6-phosphate. D-Fructose 1,6-bisphosphate + H2O <=> D-Fructose 6-phosphate + Orthophosphate (R00762, EC 3.1.3.11). Catalysed by fructose-1,6-bisphosphatase I: fbp (AvCA6_45640).
7. D-Fructose 6-phosphate + D-Glyceraldehyde 3-phosphate <=> D-Erythrose 4-phosphate + D-Xylulose 5-phosphate (R01067, EC 2.2.1.1). Catalysed by transketolase: tktA-1 (AvCA6_22150), tktA-3 (AvCA6_05570), tktA-2 (AvCA6_27330).
8. D-Erythrose 4-phosphate + Glycerone phosphate => Sedoheptulose 1,7-bisphosphate. Sedoheptulose 1,7-bisphosphate <=> Glycerone phosphate + D-Erythrose 4-phosphate (R01829, EC 4.1.2.13). Catalysed by fructose-bisphosphate aldolase, class II: fba.
9. From the product of step 7: D-Erythrose 4-phosphate + D-Fructose 6-phosphate => Sedoheptulose 7-phosphate + D-Glyceraldehyde 3-phosphate. Sedoheptulose 7-phosphate + D-Glyceraldehyde 3-phosphate <=> D-Erythrose 4-phosphate + D-Fructose 6-phosphate (R08575, EC 2.2.1.2). Catalysed by transaldolase: talB-1 (AvCA6_22140), talB-3 (AvCA6_32700), talB-2 (AvCA6_27340).
10. From the product of step 8: Sedoheptulose 1,7-bisphosphate => Sedoheptulose 7-phosphate. Reaction R01845. No gene is listed for this step.
11. Sedoheptulose 7-phosphate + D-Glyceraldehyde 3-phosphate <=> D-Ribose 5-phosphate + D-Xylulose 5-phosphate (R01641, EC 2.2.1.1). Catalysed by transketolase: tktA-1, tktA-3, tktA-2.
12. D-Ribose 5-phosphate <=> D-Ribulose 5-phosphate (R01056, EC 5.3.1.6). Catalysed by ribose 5-phosphate isomerase A: rpiA-1 (AvCA6_22160), rpiA-2 (AvCA6_48280); ribose 5-phosphate isomerase B: rpiB (AvCA6_22120).
13. From the product of step 11: D-Xylulose 5-phosphate => D-Ribulose 5-phosphate. D-Ribulose 5-phosphate <=> D-Xylulose 5-phosphate (R01529, EC 5.1.3.1). Catalysed by ribulose-phosphate 3-epimerase: rpe (AvCA6_46660).
14. D-Ribulose 5-phosphate => D-Ribulose 1,5-bisphosphate. Reaction R01523. No gene is listed for this step.

C4-dicarboxylic acid cycle, phosphoenolpyruvate carboxykinase type (module M00170, partly present)
1. Phosphoenolpyruvate => Oxaloacetate. Orthophosphate + Oxaloacetate <=> H2O + Phosphoenolpyruvate + CO2 (R00345, EC 4.1.1.31). Catalysed by phosphoenolpyruvate carboxylase: ppc (AvCA6_39300).
2. Oxaloacetate <=> L-Aspartate. Reaction R00355. No gene is listed for this step.
3. L-Aspartate <=> Oxaloacetate. Reaction R00355. No gene is listed for this step.
4. Oxaloacetate => Phosphoenolpyruvate. ATP + Oxaloacetate <=> ADP + Phosphoenolpyruvate + CO2 (R00341, EC 4.1.1.49). Catalysed by phosphoenolpyruvate carboxykinase (ATP): pckA (AvCA6_05450).

Modules complete in this genome
  CAM (Crassulacean acid metabolism), light (M00169)
